Cardiolipin Biosynthesis CL(14:0/22:5(7Z,10Z,13Z,16Z,19Z)/22:5(7Z,10Z,13Z,16Z,19Z)/16:1(9Z)) (SMP0221306)

Organism: Homo sapiens
Category: Metabolic

Reactions among these elements:
1. Dihydroxyacetone phosphate + NADH => Glycerol 3-phosphate + NAD; enzyme: Glycerol-3-phosphate dehydrogenase [NAD(+)], cytoplasmic (GPD1)
2. CDP-DG(14:0/18:1(9Z)) + Glycerol 3-phosphate => PGP(14:0/18:1(9Z)) + Cytidine monophosphate; enzyme: CDP-diacylglycerol--glycerol-3-phosphate 3-phosphatidyltransferase, mitochondrial
3. Tetradecanoyl-CoA  + Glycerol 3-phosphate => Coenzyme A + LysoPA(14:0/0:0); enzyme: Glycerol-3-phosphate acyltransferase (GPAM), glycerol-3-phosphate acyltransferase
4. LysoPA(14:0/0:0) + Oleoyl-CoA => Coenzyme A + PA(14:0/18:1(9Z)); enzyme: 1-Acyl-sn-glycerol-3-phosphate acyltransferase epsilon

Proteins:
Glycerol-3-phosphate dehydrogenase [NAD(+)], cytoplasmic (GPD1, P21695); 1-Acyl-sn-glycerol-3-phosphate acyltransferase epsilon (AGPAT5, Q9NUQ2); Phosphatidate cytidylyltransferase 2 (CDS2, O95674); CDP-diacylglycerol--glycerol-3-phosphate 3-phosphatidyltransferase, mitochondrial (PGS1, Q32NB8); Phosphatidylglycerophosphatase and protein-tyrosine phosphatase 1 (PTPMT1, Q8WUK0); Cardiolipin synthase (CRLS1, Q9UJA2); Glycerol-3-phosphate acyltransferase

Genes in the diagram:
GPAM

Metabolites:
CDP-DG(14:0/18:1(9Z)); Coenzyme A; Cytidine monophosphate; Cytidine triphosphate; Dihydroxyacetone phosphate; Glycerol 3-phosphate; Hydrogen Ion; LysoPA(14:0/0:0); NAD; NADH; Oleoyl-CoA; PA(14:0/18:1(9Z)); PG(16:0/16:0); PGP(14:0/18:1(9Z)); Phosphate; Pyrophosphate; Tetradecanoyl-CoA ; Water

Summary:
Cardiolipin (CL) is an important component of the inner mitochondrial membrane where it constitutes about 20% of the total lipid composition. It is essential for the optimal function of numerous enzymes that are involved in mitochondrial energy metabolism (Wikipedia). Cardiolipin biosynthesis occurs mainly in the mitochondria, but there also exists an alternative synthesis route for CDP-diacylglycerol that takes place in the endoplasmic reticulum. This second route may supplement this pathway. All membrane-localized enzymes are coloured dark green in the image. First, dihydroxyacetone phosphate (or glycerone phosphate) from glycolysis is used by the cytosolic enzyme glycerol-3-phosphate dehydrogenase [NAD(+)] to synthesize sn-glycerol 3-phosphate. Second, the mitochondrial outer membrane enzyme glycerol-3-phosphate acyltransferase esterifies an acyl-group to the sn-1 position of sn-glycerol 3-phosphate to form 1-acyl-sn-glycerol 3-phosphate (lysophosphatidic acid or LPA). Third, the enzyme 1-acyl-sn-glycerol-3-phosphate acyltransferase converts LPA into phosphatidic acid (PA or 1,2-diacyl-sn-glycerol 3-phosphate) by esterifying an acyl-group to the sn-2 position of the glycerol backbone. PA is then transferred to the inner mitochondrial membrane to continue cardiolipin synthesis. Fourth, magnesium-dependent phosphatidate cytidylyltransferase catalyzes the conversion of PA into CDP-diacylglycerol. Fifth, CDP-diacylglycerol--glycerol-3-phosphate 3-phosphatidyltransferase synthesizes phosphatidylglycerophosphate (PGP). Sixth, phosphatidylglycerophosphatase and protein-tyrosine phosphatase dephosphorylates PGP to form phosphatidylglycerol (PG). Last, cardiolipin synthase catalyzes the synthesis of cardiolipin by transferring a phosphatidyl group from a second CDP-diacylglycerol to PG. It requires a divalent metal cation cofactor.

References:
PMID 16678169, PMID 21173190, PMID 22409430, PMID 18238778, PMID 16460752, PMID 24549054, PMID 7772607, PMID 14702039, PMID 17974005